Histidine metabolism in Bacillus subtilis subsp subtilis str JH642
Subsystem of AGORA2 Bacillus subtilis subsp subtilis str JH642, a genome-scale metabolic model of Bacillus subtilis subsp subtilis str JH642, version 2.01. It holds 17 reactions and 19 genes.

1. ATP phosphoribosyltransferase (ATPPRT), EC 2.4.2.17
   ATP + 5-Phospho-alpha-D-ribose 1-diphosphate -> Diphosphate + 1-(5-Phosphoribosyl)-ATP  (cytosol)
   Genes: 535025.4.583_2.peg
   MetaNetX MNXR68424

2. phosphoribosyl-ATP pyrophosphatase (PRATPP), EC 3.6.1.31
   H2O + 1-(5-Phosphoribosyl)-ATP -> H+ + Diphosphate + 1-(5-Phosphoribosyl)-AMP  (cytosol)
   Genes: 535025.4.576_5_4.peg
   MetaNetX MNXR4426

3. phosphoribosyl-AMP cyclohydrolase (PRAMPC), EC 3.5.4.19
   H2O + 1-(5-Phosphoribosyl)-AMP -> 1-(5-Phosphoribosyl)-5-[(5-phosphoribosylamino)methylideneamino]imidazole-4-carboxamide  (cytosol)
   Genes: 535025.4.576_5_4.peg
   MetaNetX MNXR4424

4. 1-(5-phosphoribosyl)-5-[(5-phosphoribosylamino)methylideneamino)imidazole-4-carboxamide isomerase (PRMICI), EC 5.3.1.16
   1-(5-Phosphoribosyl)-5-[(5-phosphoribosylamino)methylideneamino]imidazole-4-carboxamide <-> 5-[(5-phospho-1-deoxyribulos-1-ylamino)methylideneamino]-1-(5-phosphoribosyl)imidazole-4-carboxamide  (cytosol)
   Genes: 535025.4.578_6.peg
   MetaNetX MNXR4439

5. Imidazole-glycerol-3-phosphate synthase (IG3PS), EC 2.4.2.-
   L-glutamine + 5-[(5-phospho-1-deoxyribulos-1-ylamino)methylideneamino]-1-(5-phosphoribosyl)imidazole-4-carboxamide -> 5-Amino-1-(5-Phospho-D-ribosyl)imidazole-4-carboxamide + D-erythro-1-(Imidazol-4-yl)glycerol 3-phosphate + L-glutamate + H+  (cytosol)
   Genes: 535025.4.579_7.peg
   MetaNetX MNXR31741

6. imidazoleglycerol-phosphate dehydratase (IGPDH), EC 4.2.1.19
   D-erythro-1-(Imidazol-4-yl)glycerol 3-phosphate -> H2O + 3-(Imidazol-4-yl)-2-oxopropyl phosphate  (cytosol)
   Genes: 535025.4.580_8.peg
   MetaNetX MNXR3090

7. Histidinol-phosphate aminotransferase (EC 2.6.1.9) (HSTPTr)
   2-Oxoglutarate + L-Histidinol phosphate <-> L-glutamate + 3-(Imidazol-4-yl)-2-oxopropyl phosphate  (cytosol)
   Genes: 535025.4.3474_9.peg
   MetaNetX MNXR31722

8. histidinol-phosphatase (HISTP), EC 3.1.3.15
   H2O + L-Histidinol phosphate -> L-Histidinol + phosphate  (cytosol)
   Genes: 535025.4.4223_11.peg
   MetaNetX MNXR2969

9. histidinol dehydrogenase (HISTD), EC 1.1.1.23
   H2O + L-Histidinol + 2 NAD+ -> 3 H+ + L-histidine + 2 NADH  (cytosol)
   Genes: 535025.4.581_15.peg
   MetaNetX MNXR2968

10. Histidase (HISD), EC 4.3.1.3
   L-histidine -> Ammonium + Urocanate  (cytosol)
   Genes: JH642_RS21200
   MetaNetX MNXR83116

11. Urocanase (URCN), EC 4.2.1.49
   H2O + Urocanate -> 4-Imidazolone-5-propanoate  (cytosol)
   Genes: JH642_RS21205
   KEGG R02914; MetaNetX MNXR105150

12. Imidazolonepropionase (IZPN), EC 3.5.2.7
   4-Imidazolone-5-propanoate + H2O -> N-Formimidoyl-L-glutamate + H+  (cytosol)
   Genes: JH642_RS21210
   Rhea 23663; KEGG R02288; MetaNetX MNXR100896

13. formimidoylglutamase (FGLU), EC 3.5.3.8
   N-Formimidoyl-L-glutamate + H2O + H+ -> Formamide + L-glutamate  (cytosol)
   Genes: JH642_RS21215
   MetaNetX MNXR33152

14. L-histidinol:NAD+ oxidoreductase (HISTDOX)
   L-Histidinol + NAD+ <-> H+ + L-Histidinal + NADH  (cytosol)
   Genes: JH642_RS18895
   MetaNetX MNXR58251

15. L-histidinal:NAD+ oxidoreductase (HISTLOX)
   H2O + L-Histidinal + NAD+ -> 2 H+ + L-histidine + NADH  (cytosol)
   Genes: JH642_RS18895
   MetaNetX MNXR59227

16. Imidazole Acetaldeyde Dehydrogenase (IMACTD), EC 1.2.1.3
   H2O + imidazole-4-acetaldehyde + NAD+ -> 2 H+ + imidazol-4-ylacetate + NADH  (cytosol)
   Genes: JH642_RS04130 or JH642_RS20925 or JH642_RS10625 or JH642_RS21455 or JH642_RS20480
   Rhea 31062; KEGG R04065; MetaNetX MNXR95745

17. iad[c] amidohydrolase (INHINDH), EC 3.5.1.4
   H2O + Indole-3-acetamide -> indole-3-acetate + Ammonium  (cytosol)
   Genes: JH642_RS07550
   MetaNetX MNXR81679

Genes: 535025.4.583_2.peg, JH642_RS21215, JH642_RS21200, 535025.4.581_15.peg, JH642_RS18895, 535025.4.4223_11.peg, 535025.4.3474_9.peg, 535025.4.579_7.peg, 535025.4.580_8.peg, JH642_RS04130, JH642_RS20925, JH642_RS10625, JH642_RS21455, JH642_RS20480, JH642_RS07550, JH642_RS21210, 535025.4.576_5_4.peg, 535025.4.578_6.peg, JH642_RS21205